Reactions with no subsystem in Roseobacter denitrificans (strain ATCC 33942 / OCh 114) (part 2 of 6)
Subsystem of Path2Models BMID000000141474, a genome-scale metabolic model of Roseobacter denitrificans (strain ATCC 33942 / OCh 114). It holds 916 reactions and 653 genes.

reaction | equation | compartment | EC | gene rule | PMID
MNXR23710_i | H(+) + S-adenosyl-L-homocysteine + menaquinol-6 <-> S-adenosyl-L-methionine + demethylmenaquinol-6 | intracellular | 2.1.1.163 | MetaCyc_GJIZ_191_MONOMER | -
MNXR710_i | H(+) + S-adenosyl-L-homocysteine + menaquinol-8 <-> S-adenosyl-L-methionine + 2-demethylmenaquinol-8 | intracellular | 2.1.1.163 | MetaCyc_GJIZ_191_MONOMER | -
MNXR24116_i | H(+) + S-adenosyl-L-homocysteine + a [protein]-N5-methyl-L-glutamine <-> S-adenosyl-L-methionine + a [protein]-L-glutamine | intracellular | - | MetaCyc_GJIZ_2941_MONOMER | -
MNXR24120_i | 2 H(+) + an epoxyqueuosine34 in tRNA + adenine + L-methionine zwitterion <-> a 7-aminomethyl-7-deazaguanosine34 in tRNA + S-adenosyl-L-methionine | intracellular | 2.4.99.17 | MetaCyc_GJIZ_2823_MONOMER | -
MNXR63854_i | 7-ammoniomethyl-7-deazaguanine + a guanine34 in tRNA <-> a 7-aminomethyl-7-deazaguanosine34 in tRNA + guanine | intracellular | 2.4.2.29 | MetaCyc_GJIZ_2779_MONOMER | -
MNXR24172_i | H2O + guanosine <-> aldehydo-D-ribose + guanine | intracellular | 3.2.2.1 | MetaCyc_GJIZ_2949_MONOMER | -
MNXR37246_i | H2O + purine ribonucleoside <-> aldehydo-D-ribose + purine nucleobase | intracellular | 3.2.2.1 | MetaCyc_GJIZ_2949_MONOMER | -
MNXR24171_i | H2O + xanthosine <-> aldehydo-D-ribose + 9H-xanthine | intracellular | 3.2.2.1 | MetaCyc_GJIZ_2949_MONOMER | -
MNXR6175_i | H2O + uridine <-> uracil + aldehydo-D-ribose | intracellular | 3.2.2.3 | MetaCyc_GJIZ_2949_MONOMER | -
MNXR62118_i | H(+) + ADP + D-ribose 5-phosphate <-> aldehydo-D-ribose + ATP | intracellular | 2.7.1.15 | MetaCyc_GJIZ_396_MONOMER or MetaCyc_GJIZ_2282_MONOMER or MetaCyc_GJIZ_3523_MONOMER or MetaCyc_GJIZ_3548_MONOMER | -
MNXR20463_i | H2O + inosine <-> aldehydo-D-ribose + hypoxanthine | intracellular | 3.2.2.2 | - | -
MNXR5507_i | H2O + cytidine <-> aldehydo-D-ribose + cytosine | intracellular | 3.2.2.- | - | -
MNXR20082_i | H2O + adenosine <-> adenine + aldehydo-D-ribose | intracellular | 3.2.2.7 | - | -
MNXR24255_i | beta-D-ribose <-> aldehydo-D-ribose | intracellular | - | - | -
MNXR21667_i | 5'-chloro-5'-deoxyadenosine + phosphate <-> 5-chloro-5-deoxyribose 1-phosphate + adenine | intracellular | 2.4.2.1 | MetaCyc_GJIZ_1540_MONOMER | -
MNXR21687_i | 5'-deoxy-5'-fluoroadenosine + phosphate <-> 5-fluoro-5-deoxy-D-ribose-1-phosphate + adenine | intracellular | 2.4.2.1 | MetaCyc_GJIZ_1540_MONOMER | -
MNXR21688_i | 5-fluoro-5-deoxy-D-ribose-1-phosphate <-> 5-fluoro-5-deoxy-d-ribulose-1-phosphate | intracellular | 5.3.1.- | MetaCyc_GJIZ_2248_MONOMER | -
MNXR21689_i | fluoroacetaldehyde + glycerone phosphate <-> 5-fluoro-5-deoxy-d-ribulose-1-phosphate | intracellular | - | - | -
MNXR24377_i | CO(2) + adenine + succinate(2-) + acetaldehyde <-> 1-ethyladenine + 2-oxoglutarate + dioxygen | intracellular | 1.14.11.33 | MetaCyc_GJIZ_357_MONOMER | -
MNXR4258_i: phytanoyl-CoA, 2-oxoglutarate:oxygen oxidoreductase (2-hydroxylating) | CO(2) + succinate(2-) + 2-hydroxyphytanoyl-CoA(4-) <-> 2-oxoglutarate + dioxygen + phytanoyl-CoA(4-) | intracellular | 1.14.11.18 | MetaCyc_GJIZ_631_MONOMER or MetaCyc_GJIZ_1656_MONOMER or MetaCyc_GJIZ_3473_MONOMER | -
MNXR64142_i | CO(2) + succinate(2-) + a 2-hydroxy-3-methyl-branched 2,3,4-saturated fatty acyl-CoA <-> 2-oxoglutarate + dioxygen + a 3-methyl-branched 2,3,4-saturated fatty acyl-CoA | intracellular | 1.14.11.- | MetaCyc_GJIZ_631_MONOMER or MetaCyc_GJIZ_1656_MONOMER or MetaCyc_GJIZ_3473_MONOMER | -
MNXR64141_i | diphosphate(3-) + AMP + a 3-methyl-branched 2,3,4-saturated fatty acyl-CoA <-> CoA + ATP + a 3-methyl-branched 2,3,4-saturated fatty acid | intracellular | 6.2.1.- | MetaCyc_GJIZ_573_MONOMER | -
MNXR24376_i | H(+) + CO(2) + succinate(2-) + formaldehyde + cytosine <-> N3-methylcytosine + 2-oxoglutarate + dioxygen | intracellular | 1.14.11.33 | MetaCyc_GJIZ_357_MONOMER | -
MNXR24375_i | H(+) + CO(2) + adenine + succinate(2-) + formaldehyde <-> N1-methyladenine + 2-oxoglutarate + dioxygen | intracellular | 1.14.11.33 | MetaCyc_GJIZ_357_MONOMER | -
MNXR3068_i | D-threo-isocitrate(3-) + NAD(+) <-> NADH(2-) + CO(2) + 2-oxoglutarate | intracellular | 1.1.1.286, 1.1.1.41 | MetaCyc_GJIZ_2545_MONOMER | -
MNXR61606_i | 2-oxoglutarate + aromatic amino acid <-> L-glutamate + an aromatic oxo-acid | intracellular | 2.6.1.57 | MetaCyc_GJIZ_875_MONOMER | -
MNXR37110_i | ATP + an N10-formyl-tetrahydrofolate + L-glutamate <-> ADP + an N10-formyl-tetrahydrofolate + phosphate | intracellular | 6.3.2.17 | - | -
MNXR22734_i | ADP + an N10-formyl-tetrahydrofolate + phosphate <-> a tetrahydrofolate-glutamate + ATP + formate | intracellular | 6.3.4.3 | MetaCyc_GJIZ_3990_MONOMER | -
MNXR2552_i: glycinamide ribonucleotide transformylase | H(+) + N(2)-formyl-N(1)-(5-phospho-D-ribosyl)glycinamide(2-) + ADP + phosphate <-> ATP + formate + N(1)-(5-phospho-D-ribosyl)glycinamide(1-) | intracellular | 2.1.2.- | MetaCyc_GJIZ_3308_MONOMER | -
MNXR7342_i: Formyl-L-methionyl peptide amidohydrolase | H2O + formyl-L-methionyl peptide <-> H(+) + formate + methionyl peptide | intracellular | 3.5.1.88 | MetaCyc_GJIZ_1257_MONOMER or MetaCyc_GJIZ_1258_MONOMER | -
MNXR37029_i | H2O + N-formylkynurenine <-> 3 H(+) + L-kynurenine zwitterion + formate | intracellular | 3.5.1.9 | MetaCyc_GJIZ_3668_MONOMER | -
MNXR63351_i | 2 H(+) + H2O + dioxygen + 4-Imidazolone-5-propanoate <-> NH4(+) + formate + 4-oxoglutaramate | intracellular | - | - | -
MNXR22864_i | H2O + formyl-isoglutamine <-> formate + L-isoglutamine | intracellular | - | - | -
MNXR2834_i: GTP 7,8-8,9-dihydrolase | H2O + GTP <-> H(+) + formate + 7,8-dihydroneopterin 3'-triphosphate(4-) | intracellular | 3.5.4.16 | MetaCyc_GJIZ_1832_MONOMER | -
MNXR20824_i | H2O + GTP <-> H(+) + diphosphate(3-) + 7,8-dihydro-D-neopterin 2',3'-cyclic phosphate(1-) + formate | intracellular | 3.5.4.n2 | MetaCyc_GJIZ_1832_MONOMER | -
MNXR56197_i | H(+) + diphosphate(3-) + 3-decaprenyl-4-hydroxybenzoate <-> 4-hydroxybenzoate + all-trans-decaprenyl diphosphate | intracellular | 2.5.1.39 | MetaCyc_GJIZ_3842_MONOMER | -
MNXR21421_i | 4-hydroxybenzoate + a polyisoprenyl diphosphate <-> diphosphate(3-) + a 4-hydroxy-3-polyprenylbenzoate | intracellular | 2.5.1.39 | MetaCyc_GJIZ_3842_MONOMER | -
MNXR36946_i | H2O + ribonucleoside triphosphate <-> H(+) + diphosphate(3-) + a nucleoside monophosphate | intracellular | 3.6.1.19 | MetaCyc_GJIZ_2948_MONOMER | -
RXN0-7023 | RNase R degradation substrate RNA: + H2O <-> a nucleoside monophosphate + a diribonucleotide: | intracellular | - | MetaCyc_GJIZ_171_MONOMER | -
MNXR38001_i | a tRNA precursor with a 5' extension and a short 3' extension <-> a tRNA precursor with a 5' extension + a nucleoside monophosphate | intracellular | 3.1.13.5 | MetaCyc_GJIZ_2131_MONOMER | -
MNXR24308_i | a tRNA precursor with a 5' extension <-> a single-stranded RNA + an uncharged tRNA | intracellular | 3.1.26.5 | MetaCyc_GJIZ_1590_MONOMER or MetaCyc_GJIZ_1374_MONOMER | -
MNXR19665_i | a tRNA precursor with a 5' extension and a short 3' extension <-> a single-stranded RNA + a tRNA precursor with a short 3' extension | intracellular | 3.1.26.5 | MetaCyc_GJIZ_1590_MONOMER or MetaCyc_GJIZ_1374_MONOMER | -
MNXR24321_i | RNase E mRNA processing substrate <-> RNase E processing product mRNA + a single-stranded RNA | intracellular | 3.1.26.12 | MetaCyc_GJIZ_1590_MONOMER or MetaCyc_GJIZ_2143_MONOMER | -
MNXR19661_i | RNase E degradation substrate mRNA <-> a single-stranded RNA | intracellular | 3.1.26.12 | MetaCyc_GJIZ_1590_MONOMER or MetaCyc_GJIZ_2143_MONOMER | -
MNXR24322_i | 5S rRNA + 2 a single-stranded RNA <-> 9S rRNA | intracellular | 3.1.26.12 | MetaCyc_GJIZ_1590_MONOMER or MetaCyc_GJIZ_2143_MONOMER | -
MNXR24323_i | RNase G degradation substrate mRNA <-> 2 a single-stranded RNA | intracellular | 3.1.26.12 | MetaCyc_GJIZ_1590_MONOMER or MetaCyc_GJIZ_2143_MONOMER | -
MNXR19663_i | RNase III mRNA processing substrate <-> RNase III processing product mRNA + 2 a single-stranded RNA | intracellular | 3.1.26.3 | MetaCyc_GJIZ_1590_MONOMER or MetaCyc_GJIZ_347_MONOMER or MetaCyc_GJIZ_1285_MONOMER or MetaCyc_GJIZ_2131_MONOMER | -
MNXR38000_i | ribonucleoside diphosphate + an uncharged tRNA <-> a tRNA precursor with a short 3' extension + phosphate | intracellular | 2.7.7.56 | MetaCyc_GJIZ_401_MONOMER | -
MNXR38002_i | a tRNA precursor with a short 3' extension <-> an uncharged tRNA + a nucleoside monophosphate | intracellular | 3.1.13.5 | MetaCyc_GJIZ_2131_MONOMER | -
MNXR37944_i | a tRNA precursor with a 5' extension and a long 3' trailer <-> a tRNA precursor with a 5' extension + a nucleoside monophosphate | intracellular | 3.1.13.1 | MetaCyc_GJIZ_171_MONOMER | -
MNXR37999_i | ribonucleoside diphosphate + a tRNA precursor with a 5' extension <-> a tRNA precursor with a 5' extension and a short 3' extension + phosphate | intracellular | 2.7.7.56 | MetaCyc_GJIZ_401_MONOMER | -
MNXR24313_i | a polycistronic tRNA precursor <-> a tRNA precursor with a 5' extension and a short 3' extension + a polycistronic tRNA precursor | intracellular | 3.1.26.12 | MetaCyc_GJIZ_1590_MONOMER or MetaCyc_GJIZ_2143_MONOMER | -
MNXR37998_i | a tRNA precursor with a 5' extension and a long 3' trailer <-> a tRNA precursor with a 5' extension and a short 3' extension + a nucleoside monophosphate | intracellular | 3.1.13.1 | MetaCyc_GJIZ_1590_MONOMER | -
MNXR36848_i | a nucleoside monophosphate <-> RNase II degradation substrate mRNA | intracellular | 3.1.13.1 | MetaCyc_GJIZ_1590_MONOMER | -
MNXR61655_i | H2O + a RNA-DNA hybrid <-> DNA + a nucleoside monophosphate | intracellular | 3.1.26.4 | MetaCyc_GJIZ_1271_MONOMER or MetaCyc_GJIZ_284_MONOMER | -
MNXR36394_i: 5'-ribonucleotide phosphohydrolase | H2O + a nucleoside monophosphate <-> ribonucleoside + phosphate | intracellular | 3.1.3.31, 3.1.3.5 | MetaCyc_GJIZ_3729_MONOMER or MetaCyc_GJIZ_1851_MONOMER | -
MNXR61637_i | H2O + single-stranded DNA <-> a single-stranded oligodeoxyribonucleotide + a nucleoside monophosphate | intracellular | 3.1.11.6 | MetaCyc_GJIZ_516_MONOMER or MetaCyc_GJIZ_1821_MONOMER | -
MNXR36846_i | DNA <-> DNA + a nucleoside monophosphate | intracellular | 3.1.11.2 | MetaCyc_GJIZ_38_MONOMER or MetaCyc_GJIZ_2986_MONOMER | -
MNXR61938_i | DNA + NAD(+) + (deoxynucleotides)(m) <-> AMP + beta-nicotinamide D-ribonucleotide + (deoxynucleotides)(m) | intracellular | 6.5.1.2 | MetaCyc_GJIZ_2453_MONOMER | -
MNXR61937_i | diphosphate(3-) + AMP + deoxyribonucleotide <-> deoxyribonucleotide + ATP + (deoxynucleotides)(m) | intracellular | 6.5.1.1 | MetaCyc_GJIZ_1713_MONOMER | -
MNXR59141_i: Deoxynucleoside triphosphate:DNA deoxynucleotidyltransferase | 2'-deoxyribonucleoside triphosphate + DNA <-> diphosphate(3-) + DNA | intracellular | 2.7.7.31, 2.7.7.49, 2.7.7.7 | MetaCyc_GJIZ_2932_MONOMER or MetaCyc_GJIZ_197_MONOMER or MetaCyc_GJIZ_320_MONOMER or MetaCyc_GJIZ_331_MONOMER or MetaCyc_GJIZ_415_MONOMER or MetaCyc_GJIZ_673_MONOMER or MetaCyc_GJIZ_983_MONOMER or MetaCyc_GJIZ_3267_MONOMER or MetaCyc_GJIZ_3829_MONOMER or MetaCyc_GJIZ_2347_MONOMER | -
MNXR36856_i | ATP + DNA <-> ADP + a double stranded DNA with 5'-terminal phosphate + phosphate | intracellular | 3.1.21.3 | MetaCyc_GJIZ_2112_MONOMER | -
MNXR36914_i | DNA + 2,6-diamino-5-formamido-4-hydroxypyrimidine <-> a DNA containing ring-opened 7-methylguanine + H2O | intracellular | 3.2.2.23 | MetaCyc_GJIZ_192_MONOMER | -
MNXR61738_i | DNA + an alkylated nucleobase <-> an alkylated DNA + H2O | intracellular | 3.2.2.21 | MetaCyc_GJIZ_2991_MONOMER | -
MNXR8828_i: GTP:GTP guanylyltransferase | 2 diphosphate(3-) + c-di-GMP(2-) <-> 2 GTP | intracellular | 2.7.7.65 | MetaCyc_GJIZ_1610_MONOMER or MetaCyc_GJIZ_2387_MONOMER or MetaCyc_GJIZ_3019_MONOMER or MetaCyc_GJIZ_3488_MONOMER | -
MNXR63945_i | H(+) + diphosphate(3-) + GTP <-> H(+) + guanosine 3'-diphosphate 5'-triphosphate + H2O | intracellular | 3.1.7.2 | MetaCyc_GJIZ_1279_MONOMER | -
MNXR60567_i: geranylgeranyl-diphosphate:geranylgeranyl-diphosphate geranylgeranyltransferase | 2 Geranylgeranyl diphosphate <-> 2 diphosphate(3-) + all-trans-phytoene | intracellular | 2.5.1.-, 2.5.1.99 | MetaCyc_GJIZ_113_MONOMER | -
MNXR62927_i | 2 trans,trans,cis-Geranylgeranyl diphosphate <-> 2 diphosphate(3-) + 15-cis-phytoene | intracellular | 2.5.1.32 | MetaCyc_GJIZ_113_MONOMER | -
MNXR22014_i | plastoquinol-9 + 15,9'-di-cis-phytofluene <-> plastoquinone-9 + 15-cis-phytoene | intracellular | 1.3.5.5 | MetaCyc_GJIZ_114_MONOMER | -
MNXR22015_i | plastoquinol-9 + 9,9',15-tri-cis-zeta-carotene <-> plastoquinone-9 + 15,9'-di-cis-phytofluene | intracellular | 1.3.5.5 | MetaCyc_GJIZ_114_MONOMER | -
MNXR21412_i | 2 plastoquinol-9 + 9,9',15-tri-cis-zeta-carotene <-> 2 plastoquinone-9 + 15-cis-phytoene | intracellular | 1.3.5.5 | MetaCyc_GJIZ_114_MONOMER | -
MNXR60778_i: Plastoquinol:oxidized-plastocyanin oxidoreductase | 2 H(+) + plastoquinol-9 + 2 an oxidized plastocyanin <-> 4 H(+) + plastoquinone-9 + 2 a reduced plastocyanin | intracellular | 1.10.9.1, 1.10.99.1 | - | -
MNXR26753_i | 2 plastoquinol-9 + dioxygen <-> 2 plastoquinone-9 + 2 H2O + 4 hnu | intracellular | 1.10.3.9 | - | -
MNXR61180_i: plastocyanin:ferredoxin oxidoreductase (light-dependent) | reduced ferredoxin + an oxidized plastocyanin <-> oxidized ferredoxin + hnu + a reduced plastocyanin | intracellular | 1.97.1.12 | - | -
MNXR2293_i: Ferredoxin:NADP+ oxidoreductase | H(+) + 2 reduced ferredoxin + NADP(+) <-> 2 oxidized ferredoxin + NADPH | intracellular | 1.18.1.2 | MetaCyc_GJIZ_2795_MONOMER | -
MNXR56779_i: hydrogen:ferredoxin oxidoreductase | 2 H(+) + reduced ferredoxin <-> oxidized ferredoxin + H2 | intracellular | 1.12.7.2, 1.12.99.- | - | -
MNXR8401_i: 3-(indol-3-yl)pyruvate:ferredoxin oxidoreductase (decarboxylating,CoA-indole-acetylating) | CO(2) + reduced ferredoxin + indol-3-ylacetyl-CoA(4-) <-> CoA + oxidized ferredoxin + 3-(indol-3-yl)pyruvate | intracellular | 1.2.7.8 | MetaCyc_GJIZ_3041_MONOMER | -
MNXR63860_i | H(+) + MoO2-molybdopterin cofactor + GTP <-> diphosphate(3-) + Mo(VI)-molybdopterin guanine dinucleotide | intracellular | 2.7.7.77 | MetaCyc_GJIZ_3212_MONOMER | -
MNXR24870_i | diphosphate(3-) + a uridylylated PII protein <-> a PII protein + UTP (3-) | intracellular | 2.7.7.59 | MetaCyc_GJIZ_1114_MONOMER | -
MNXR24364_i | H2O + an oxidized flavodoxin + dUTP(3-) <-> UTP (3-) + a reduced flavodoxin | intracellular | - | - | -
MNXR24363_i | H2O + dCTP(3-) + an oxidized flavodoxin <-> a reduced flavodoxin + CTP(3-) | intracellular | - | - | -
MNXR24365_i | H2O + dATP + an oxidized flavodoxin <-> ATP + a reduced flavodoxin | intracellular | - | - | -
MNXR20356_i | H(+) + an oxidized flavodoxin + NADPH <-> a reduced flavodoxin + NADP(+) | intracellular | 1.18.1.2 | MetaCyc_GJIZ_2795_MONOMER | -
MNXR24366_i | H2O + dGTP(3-) + an oxidized flavodoxin <-> a reduced flavodoxin + GTP | intracellular | - | - | -
MNXR12304_i | nicotine N(1')-oxide + H2O + NADP(+) <-> (S)-nicotine + dioxygen + NADPH | intracellular | 1.14.13.8 | MetaCyc_GJIZ_593_MONOMER | -
MNXR23049_i | H2O + dioxygen + heptanal <-> H(+) + hydrogen peroxide + heptanoate | intracellular | 1.2.3.1 | MetaCyc_GJIZ_1444_MONOMER | -
MNXR63445_i | H(+) + hydrogen peroxide + geranate <-> geranial + H2O + dioxygen | intracellular | 1.2.3.1 | MetaCyc_GJIZ_1444_MONOMER | -
MNXR23047_i | H2O + dioxygen + acetaldehyde <-> H(+) + hydrogen peroxide + acetate | intracellular | 1.2.3.1 | - | -
MNXR15807_i: O3-acetyl-L-serine:thiosulfate 2-amino-2-carboxyethyltransferase (reducing, L-cysteine-forming) | H(+) + thioredoxin + trioxidosulfanidosulfate(1-) + O-acetyl-L-serine zwitterion <-> thioredoxin disulfide + acetate + L-cysteine zwitterion + HSO(3)(-) | intracellular | 2.5.1.47, 2.5.1.49, 4.2.99.8 | RD1_2299 or RD1_2941 or RD1_3674 or RD1_1834 | -
MNXR1171_i: citrate oxaloacetate-lyase (forming acetate from the pro-S carboxymethyl group of citrate) | citrate <-> acetate + oxaloacetate | intracellular | 4.1.3.6 | RD1_3219 | -
MNXR20754_i | H(+) + phenylmercury acetate <-> Hg(2+) + benzene + acetate | intracellular | 4.99.1.2 | - | -
MNXR15376_i: O3-Acetyl-L-serine acetate-lyase (adding hydrogen sulfide) | 2 H(+) + acetate + L-selenocysteine zwitterion <-> H(+) + O-acetyl-L-serine zwitterion + hydrogen selenide | intracellular | 2.5.1.47 | MetaCyc_GJIZ_2171_MONOMER or MetaCyc_GJIZ_2769_MONOMER | -
MNXR62703_i | H(+) + NADPH + glutathioselenol(1-) <-> NADP(+) + glutathione + hydrogen selenide | intracellular | - | - | -
MNXR20655_i | 2 glutathione + an oxidized glutaredoxin <-> glutathione disulfide(2-) + a reduced glutaredoxin | intracellular | 1.8.4.- | - | -
MNXR24028_i | H2O + arsenite(1-) + an oxidized glutaredoxin <-> a reduced glutaredoxin + arsenate(2-) | intracellular | 1.20.4.1 | MetaCyc_GJIZ_1004_MONOMER or MetaCyc_GJIZ_2261_MONOMER | -
MNXR37677_i | purine ribonucleoside + arsenate(2-) <-> ribose-1-arsenate + purine nucleobase | intracellular | 2.4.2.1 | MetaCyc_GJIZ_1540_MONOMER | -
RXN-14029 | a purine 2'-deoxyribonucleoside: + phosphate <-> purine nucleobase + 2-deoxy-alpha-D-ribose 1-phosphate(2-) | intracellular | - | MetaCyc_GJIZ_1540_MONOMER | -
MNXR37237_i | purine ribonucleoside + phosphate <-> alpha-D-ribose 1-phosphate(2-) + purine nucleobase | intracellular | 2.4.2.1 | MetaCyc_GJIZ_1540_MONOMER | -
MNXR62674_i | 3 H(+) + selenous acid + AMP + glutathione disulfide(2-) <-> 2 H(+) + adenosine 5'-phosphoselenate + 2 glutathione | intracellular | 1.8.4.9 | - | -
MNXR24790_i | elemental sulfur + glutathione <-> S-sulfanylglutathionate(1-) | intracellular | - | - | -
MNXR23095_i | glutathione + intracellular S0 <-> S-sulfanylglutathionate(1-) | intracellular | - | - | -
MNXR37333_i | 2 H(+) + 2 S-sulfanylglutathionate(1-) <-> bisorganyltrisulfane + hydrogen sulfide | intracellular | - | - | -
MNXR37768_i | H(+) + HSO(3)(-) + hydrogen sulfide + organic disulfide <-> trioxidosulfanidosulfate(1-) + 2 holo-[acyl-carrier protein] | intracellular | 2.8.1.3 | MetaCyc_GJIZ_914_MONOMER | -
MNXR62017_i | H(+) + holo-[acyl-carrier protein] + malonyl-CoA <-> CoA + a malonyl-[acp] | intracellular | 2.3.1.39 | MetaCyc_GJIZ_1865_MONOMER or MetaCyc_GJIZ_2753_MONOMER or MetaCyc_GJIZ_2859_MONOMER | -
MNXR37931_i | a cis-Δ3-decenoyl-[acp] + a malonyl-[acp] <-> a 3-oxo-cis-Δ5-dodecenoyl-[acp] + CO(2) + holo-[acyl-carrier protein] | intracellular | - | - | -
MNXR24130_i | H(+) + a 3-oxo-cis-Δ5-dodecenoyl-[acp] + NADPH <-> a 3R-hydroxy cis Δ5-dodecenoyl-[acp] + NADP(+) | intracellular | 1.1.1.100 | MetaCyc_GJIZ_92_MONOMER or MetaCyc_GJIZ_3918_MONOMER | -
MNXR24131_i | a trans-Δ3-cis-Δ5-dodecenoyl-[acp] + H2O <-> a 3R-hydroxy cis Δ5-dodecenoyl-[acp] | intracellular | 4.2.1.59 | - | -
MNXR7463_i: Hg:NADP+ oxidoreductase | H(+) + mercury(0) + NADP(+) <-> Hg(2+) + NADPH | intracellular | 1.16.1.1 | MetaCyc_GJIZ_1376_MONOMER or MetaCyc_GJIZ_1377_MONOMER | -
MNXR61626_i | H(+) + NADPH + acetoacetyl-CoA <-> (S)-3-hydroxybutanoyl-CoA(4-) + NADP(+) | intracellular | 1.1.1.157 | MetaCyc_GJIZ_1303_MONOMER | -
MNXR62429_i | H(+) + NADH(2-) + acetoacetyl-CoA <-> (S)-3-hydroxybutanoyl-CoA(4-) + NAD(+) | intracellular | 1.1.1.35 | MetaCyc_GJIZ_3743_MONOMER | -
MNXR24110_i | H(+) + NADH(2-) + a [pyruvate dehydrogenase E2 protein] N6-lipoyl-L-lysine <-> a [pyruvate dehydrogenase E2 protein] N6-dihydrolipoyl-L-lysine + NAD(+) | intracellular | 1.8.1.4 | - | -
MNXR24111_i | CoA + a [pyruvate dehydrogenase E2 protein] N6-S-acetyldihydrolipoyl-L-lysine <-> a [pyruvate dehydrogenase E2 protein] N6-dihydrolipoyl-L-lysine + acetyl-CoA(4-) | intracellular | 2.3.1.12 | MetaCyc_GJIZ_2836_MONOMER | -
MNXR37180_i | CoA + 1-O-acetylmaltose <-> acetyl-CoA(4-) + beta-maltose | intracellular | 2.3.1.79 | MetaCyc_GJIZ_2785_MONOMER | -
MNXR39730_i | beta-D-glucose + alpha-maltotetraose <-> alpha-maltotriose + beta-maltose | intracellular | 2.4.1.25 | MetaCyc_GJIZ_2703_MONOMER | -
MNXR62566_i | linear maltodextrin + alpha-D-glucose <-> linear maltodextrin + beta-maltose | intracellular | 2.4.1.25 | MetaCyc_GJIZ_2703_MONOMER | -
MNXR59286_i: 1,4-alpha-D-Glucan:orthophosphate alpha-D-glucosyltransferase | linear maltodextrin + phosphate <-> linear maltodextrin + alpha-D-glucose 1-phosphate(2-) | intracellular | 2.4.1.1 | MetaCyc_GJIZ_1298_MONOMER or MetaCyc_GJIZ_2708_MONOMER | -
MNXR37313_i | beta-D-glucose 1-phosphate(2-) <-> alpha-D-glucose 1-phosphate(2-) | intracellular | - | - | -
MNXR37629_i | a long-linear glucan + phosphate <-> a long-linear glucan + alpha-D-glucose 1-phosphate(2-) | intracellular | 2.4.1.1 | MetaCyc_GJIZ_1298_MONOMER or MetaCyc_GJIZ_2708_MONOMER | -
MNXR22483_i | a long-linear glucan + alpha-D-glucose <-> a short glucan | intracellular | 2.4.1.25 | MetaCyc_GJIZ_2703_MONOMER | -
MNXR37145_i | alpha-maltotetraose + alpha-D-glucose 1-phosphate(2-) <-> glycogen + phosphate | intracellular | 2.4.1.1 | MetaCyc_GJIZ_1298_MONOMER or MetaCyc_GJIZ_2708_MONOMER | -
MNXR61973_i | limit dextrin + alpha-D-glucose 1-phosphate(2-) <-> glycogen + phosphate | intracellular | 2.4.1.1 | MetaCyc_GJIZ_1298_MONOMER or MetaCyc_GJIZ_2708_MONOMER | -
MNXR22897_i | glycogen <-> a glucosylated glycogenin | intracellular | 2.4.1.18 | MetaCyc_GJIZ_2707_MONOMER | -
MNXR61970_i | alpha-D-glucose <-> glycogen | intracellular | 2.4.1.18 | MetaCyc_GJIZ_2707_MONOMER | -
MNXR37839_i | alpha-D-glucose 1-phosphate(2-) <-> a debranched limit dextrin + phosphate | intracellular | 2.4.1.1 | MetaCyc_GJIZ_1298_MONOMER or MetaCyc_GJIZ_2708_MONOMER | -
MNXR63884_i | H2O + limit dextrin <-> alpha-maltotetraose + a debranched limit dextrin | intracellular | 3.2.1.33 | MetaCyc_GJIZ_2704_MONOMER | -
MNXR19762_i | beta-D-glucose + a debranched limit dextrin <-> a limit dextrin with short branches + H2O | intracellular | 3.2.1.33 | - | -
MNXR63669_i | limit dextrin <-> a limit dextrin with short branches | intracellular | 2.4.1.25 | MetaCyc_GJIZ_2703_MONOMER | -
MNXR39737_i | alpha-maltotriose + alpha-D-glucose 1-phosphate(2-) <-> alpha-maltotetraose + phosphate | intracellular | 2.4.1.1 | MetaCyc_GJIZ_1298_MONOMER or MetaCyc_GJIZ_2708_MONOMER | -
MNXR37560_i | a linear malto-oligosaccharide + phosphate <-> a linear malto-oligosaccharide + alpha-D-glucose 1-phosphate(2-) | intracellular | 2.4.1.1 | MetaCyc_GJIZ_1298_MONOMER or MetaCyc_GJIZ_2708_MONOMER | -
MNXR63885_i | phosphate + alpha-D-glucose <-> alpha-D-glucose 1-phosphate(2-) + alpha-D-glucose | intracellular | 2.4.1.1 | MetaCyc_GJIZ_1298_MONOMER or MetaCyc_GJIZ_2708_MONOMER | -
MNXR14470_i | H2O + nigerose <-> 2 alpha-D-glucose | intracellular | 3.2.1.-, 3.2.1.20, 3.2.1.3 | MetaCyc_GJIZ_3623_MONOMER | -
MNXR63373_i | alpha-D-glucose <-> starch | intracellular | 2.4.1.18 | MetaCyc_GJIZ_2707_MONOMER | -
MNXR61972_i | ADP + alpha-D-glucose <-> ADP-D-glucose + alpha-D-glucose | intracellular | 2.4.1.21 | MetaCyc_GJIZ_2705_MONOMER | -
MNXR39720_i | H2O + alpha-maltotriose <-> beta-maltose + alpha-D-glucose | intracellular | 3.2.1.20 | MetaCyc_GJIZ_2196_MONOMER | -
MNXR62020_i | H2O + alpha-D-glucose <-> alpha-D-glucose + alpha-D-glucose | intracellular | 3.2.1.20 | MetaCyc_GJIZ_2196_MONOMER | -
MNXR14493_i | H2O + alpha-maltose <-> 2 alpha-D-glucose | intracellular | 3.2.1.107, 3.2.1.20, 3.2.1.22, 3.2.1.48, 3.2.1.84 | MetaCyc_GJIZ_2196_MONOMER | -
MNXR33042_i: D-Glucose-1-phosphate phosphohydrolase | H2O + alpha-D-glucose 1-phosphate(2-) <-> D-glucopyranose + phosphate | intracellular | 3.1.3.10 | - | -
MNXR61962_i | D-glucopyranose <-> keto-D-fructose | intracellular | 5.3.1.5 | MetaCyc_GJIZ_3493_MONOMER or MetaCyc_GJIZ_3549_MONOMER | -
MNXR37417_i | H(+) + ADP + beta-D-fructofuranose 6-phosphate(2-) <-> keto-D-fructose + ATP | intracellular | 2.7.1.4 | MetaCyc_GJIZ_2709_MONOMER | -
MNXR61950_i | H2O + a [protein]-L-histidine + D-fructofuranose 1-phosphate(2-) <-> keto-D-fructose + 3'-phospho-L-histidine | intracellular | 2.7.1.69 | MetaCyc_GJIZ_353_MONOMER | -
MNXR61613_i | pyruvate + 3'-phospho-L-histidine <-> a [protein]-L-histidine + phosphoenolpyruvate | intracellular | 2.7.3.9 | MetaCyc_GJIZ_2038_MONOMER | -
MNXR62005_i | 3'-phospho-L-histidine + alpha-lactose <-> lactose 6-phosphate + a [protein]-L-histidine | intracellular | 2.7.1.69 | MetaCyc_GJIZ_353_MONOMER | -
MNXR61610_i | sucrose + 3'-phospho-L-histidine <-> a [protein]-L-histidine + sugar phosphate | intracellular | 2.7.1.69 | MetaCyc_GJIZ_353_MONOMER | -
MNXR19579_i | H(+) + a protein N-phospho-L-histidine + ADP <-> ATP + a [protein]-L-histidine | intracellular | 2.7.13.3 | MetaCyc_GJIZ_821_MONOMER or MetaCyc_GJIZ_1400_MONOMER | -
MNXR1539_i: Phosphoenolpyruvate:glycerone phosphotransferase | pyruvate + glycerone phosphate <-> glycerone + phosphoenolpyruvate | intracellular | 2.7.1.121 | MetaCyc_GJIZ_3665_MONOMER | -
MNXR6776_i | oxaloacetate + phosphate <-> bicarbonate + phosphoenolpyruvate | intracellular | 4.1.1.31 | MetaCyc_GJIZ_4002_MONOMER | -
MNXR61460_i | H(+) + NADH(2-) + bicarbonate + propanoyl-CoA <-> CoA + H2O + 2-methyl-3-oxopropanoate + NAD(+) | intracellular | 1.2.1.27 | MetaCyc_GJIZ_2815_MONOMER | -
MNXR23982_i | H2O + dimethyl sulfide + NAD(+) <-> H(+) + NADH(2-) + dimethyl sulfoxide | intracellular | - | MetaCyc_GJIZ_3454_MONOMER | -
MNXR52032_i | H2O + dimethyl sulfide + a menaquinone <-> a menaquinol + dimethyl sulfoxide | intracellular | 1.8.5.3 | MetaCyc_GJIZ_912_MONOMER or MetaCyc_GJIZ_3454_MONOMER | -
MNXR52452_i | a menaquinol + oxaloacetate <-> a menaquinone + (S)-malate | intracellular | 1.1.5.4 | - | -
MNXR63934_i | protoporphyrinogen(2-) + 3 a menaquinone <-> 3 a menaquinol + Protoporphyrin | intracellular | 1.3.5.3 | - | -
MNXR52112_i | succinate(2-) + a menaquinone <-> a menaquinol + fumarate(2-) | intracellular | 1.3.5.4 | MetaCyc_GJIZ_1534_MONOMER | -
MNXR62553_i | H2O + dinitrogen oxide + a menaquinone <-> 2 nitric oxide + a menaquinol | intracellular | 1.7.5.2 | MetaCyc_GJIZ_1464_MONOMER | -
MNXR63083_i | 3 H(+) + a reduced c-type cytochrome + nitric oxide <-> ferricytochrome c + hydroxylamine | intracellular | 1.7.2.- | - | -
MNXR61976_i | H2O + 2 ferricytochrome c + hydroxylamine <-> 5 H(+) + nitrite + 2 a reduced c-type cytochrome | intracellular | 1.7.2.- | - | -
MNXR62051_i | H2O + nitric oxide + ferricytochrome c <-> 2 H(+) + nitrite + a reduced c-type cytochrome | intracellular | 1.7.2.1 | MetaCyc_GJIZ_1472_MONOMER or MetaCyc_GJIZ_1474_MONOMER or MetaCyc_GJIZ_1475_MONOMER or MetaCyc_GJIZ_1480_MONOMER | -
MNXR62050_i | H2O + 2 ferricytochrome c + dinitrogen oxide <-> 2 H(+) + 2 a reduced c-type cytochrome + 2 nitric oxide | intracellular | 1.7.2.5 | MetaCyc_GJIZ_1464_MONOMER or MetaCyc_GJIZ_1466_MONOMER or MetaCyc_GJIZ_1468_MONOMER or MetaCyc_GJIZ_1469_MONOMER | -
MNXR62554_i | H2O + 2 ferricytochrome c + dinitrogen <-> 2 H(+) + 2 a reduced c-type cytochrome + dinitrogen oxide | intracellular | 1.7.2.4 | MetaCyc_GJIZ_1460_MONOMER or MetaCyc_GJIZ_1455_MONOMER | -
MNXR64192_i | H2O + 2 ferricytochrome c + HSO(3)(-) <-> 2 a reduced c-type cytochrome + sulfate | intracellular | 1.8.2.1 | MetaCyc_GJIZ_1428_MONOMER | -
MNXR63084_i | a reduced c-type cytochrome + an oxidized cytochrome c554 <-> a reduced cytochrome c554 + ferricytochrome c | intracellular | - | - | -
MNXR61449_i | 2 a reduced c-type cytochrome + L-glutamine residue <-> an ubiquinol + 2 ferricytochrome c | intracellular | 1.10.2.2 | MetaCyc_GJIZ_529_MONOMER or MetaCyc_GJIZ_530_MONOMER or MetaCyc_GJIZ_531_MONOMER | -
MNXR62271_i | ethanol + L-glutamine residue <-> an ubiquinol + acetaldehyde | intracellular | 1.1.5.5 | MetaCyc_GJIZ_976_MONOMER or MetaCyc_GJIZ_1488_MONOMER or MetaCyc_GJIZ_2713_MONOMER | -
MNXR61961_i | beta-D-glucose + L-glutamine residue <-> an ubiquinol + D-glucono-1,5-lactone | intracellular | 1.1.5.2 | MetaCyc_GJIZ_2481_MONOMER | -
MNXR63984_i | H(+) + an ubiquinol + (S)-1-pyrroline-5-carboxylate <-> L-proline + L-glutamine residue | intracellular | - | MetaCyc_GJIZ_2365_MONOMER | -
MNXR62045_i | 5 H(+) + NADH(2-) + L-glutamine residue <-> 4 H(+) + an ubiquinol + NAD(+) | intracellular | 1.6.5.3 | MetaCyc_GJIZ_3904_MONOMER or MetaCyc_GJIZ_60_MONOMER or MetaCyc_GJIZ_1178_MONOMER or MetaCyc_GJIZ_3078_MONOMER or MetaCyc_GJIZ_3079_MONOMER or MetaCyc_GJIZ_3081_MONOMER or MetaCyc_GJIZ_3083_MONOMER or MetaCyc_GJIZ_3084_MONOMER or MetaCyc_GJIZ_3085_MONOMER or MetaCyc_GJIZ_3086_MONOMER or MetaCyc_GJIZ_3088_MONOMER or MetaCyc_GJIZ_3095_MONOMER or MetaCyc_GJIZ_3097_MONOMER or MetaCyc_GJIZ_3100_MONOMER or MetaCyc_GJIZ_3101_MONOMER or MetaCyc_GJIZ_3102_MONOMER | -